Cardiolipin Biosynthesis CL(15:0/i-15:0/i-18:0/19:0) (SMP0301074)

Organism: Mus musculus
Category: Metabolite Pathway / Metabolic

Summary
Cardiolipin (CL) is an important component of the inner mitochondrial membrane where it constitutes about 20% of the total lipid composition. It is essential for the optimal function of numerous enzymes that are involved in mitochondrial energy metabolism (Wikipedia). Cardiolipin biosynthesis occurs mainly in the mitochondria, but there also exists an alternative synthesis route for CDP-diacylglycerol that takes place in the endoplasmic reticulum. This second route may supplement this pathway. All membrane-localized enzymes are coloured dark green in the image. First, dihydroxyacetone phosphate (or glycerone phosphate) from glycolysis is used by the cytosolic enzyme glycerol-3-phosphate dehydrogenase [NAD(+)] to synthesize sn-glycerol 3-phosphate. Second, the mitochondrial outer membrane enzyme glycerol-3-phosphate acyltransferase esterifies an acyl-group to the sn-1 position of sn-glycerol 3-phosphate to form 1-acyl-sn-glycerol 3-phosphate (lysophosphatidic acid or LPA). Third, the enzyme 1-acyl-sn-glycerol-3-phosphate acyltransferase converts LPA into phosphatidic acid (PA or 1,2-diacyl-sn-glycerol 3-phosphate) by esterifying an acyl-group to the sn-2 position of the glycerol backbone. PA is then transferred to the inner mitochondrial membrane to continue cardiolipin synthesis. Fourth, magnesium-dependent phosphatidate cytidylyltransferase catalyzes the conversion of PA into CDP-diacylglycerol. Fifth, CDP-diacylglycerol--glycerol-3-phosphate 3-phosphatidyltransferase synthesizes phosphatidylglycerophosphate (PGP). Sixth, phosphatidylglycerophosphatase and protein-tyrosine phosphatase dephosphorylates PGP to form phosphatidylglycerol (PG). Last, cardiolipin synthase catalyzes the synthesis of cardiolipin by transferring a phosphatidyl group from a second CDP-diacylglycerol to PG. It requires a divalent metal cation cofactor.

Reactions among these elements
1. Dihydroxyacetone phosphate + NADH => Glycerol 3-phosphate + NAD; catalysed by Glycerol-3-phosphate dehydrogenase [NAD(+)], cytoplasmic (Gpd1)
2. CDP-DG(15:0/15:0) + Glycerol 3-phosphate => PGP(15:0/15:0) + Cytidine monophosphate; catalysed by CDP-diacylglycerol--glycerol-3-phosphate 3-phosphatidyltransferase, mitochondrial

Proteins
Glycerol-3-phosphate dehydrogenase [NAD(+)], cytoplasmic (Gpd1, P13707); Glycerol-3-phosphate dehydrogenase [NAD(+)], cytoplasmic (Gpd1, Q5DTS5); 1-Acyl-sn-glycerol-3-phosphate acyltransferase epsilon (Agpat5, Q9D1E8); 1-acyl-sn-glycerol-3-phosphate acyltransferase epsilon (Agpat5, Q8CGN6); Phosphatidate cytidylyltransferase 2 (Cds2, Q99L43); Phosphatidate cytidylyltransferase 2 (Cds2, Q6NSU1); CDP-diacylglycerol--glycerol-3-phosphate 3-phosphatidyltransferase, mitochondrial (Pgs1, Q8BHF7); CDP-diacylglycerol--glycerol-3-phosphate 3-phosphatidyltransferase, mitochondrial (Pgs1, Q8R4R7); Phosphatidylglycerophosphatase and protein-tyrosine phosphatase 1 (Ptpmt1, Q66GT5); Phosphatidylglycerophosphatase and protein-tyrosine phosphatase 1 (Ptpmt1, Q9D622); Glycerol-3-phosphate acyltransferase; Cardiolipin synthase

Genes in the diagram
Gpam, Crls1

Metabolites
CDP-DG(15:0/15:0); Coenzyme A; Cytidine monophosphate; Cytidine triphosphate; Dihydroxyacetone phosphate; Glycerol 3-phosphate; Hydrogen Ion; LysoPA(15:0/0:0); NAD; NADH; Oleoyl-CoA; PA(15:0/15:0); PG(16:0/16:0); PGP(15:0/15:0); Phosphate; Pyrophosphate; Tetradecanoyl-CoA ; Water

References
PMID 3027100, PMID 3755721, PMID 3015943, PMID 1721057, PMID 16682971, PMID 16141072